One subsystem of Path2Models BMID000000142585, a genome-scale metabolic model of Mycobacterium tuberculosis CTRI-2: 16 reactions and 65 genes.
The model assigns no subsystems; reactions are grouped by the KEGG pathway of their KEGG reaction, so a group may be only a fragment of its pathway. Arrows are two-way because the pipeline did not curate directions.

- H2O + crotonoyl-CoA(4-) ⇌ (S)-3-hydroxybutanoyl-CoA(4-) in the intracellular. (S)-3-Hydroxybutanoyl-CoA hydro-lyase (EC 4.2.1.-, 4.2.1.116, 4.2.1.17, 4.2.1.55), encoded by MTCTRI2_0226 or MTCTRI2_0459 or MTCTRI2_0643 or MTCTRI2_0689 or MTCTRI2_0691 or MTCTRI2_0883 or MTCTRI2_0928 or MTCTRI2_0994 or MTCTRI2_1098 or MTCTRI2_1099 or MTCTRI2_1173 or MTCTRI2_1174 or MTCTRI2_1509 or MTCTRI2_1968 or MTCTRI2_2532 or MTCTRI2_2731 or MTCTRI2_2888 or MTCTRI2_3102 or MTCTRI2_3446 or MTCTRI2_3447 or MTCTRI2_3580 or MTCTRI2_3614 or MTCTRI2_3852. KEGG R03026.
- H(+) + NADH(2-) + acetoacetyl-CoA(4-) ⇌ (S)-3-hydroxybutanoyl-CoA(4-) + NAD(+) in the intracellular. (S)-3-Hydroxybutanoyl-CoA:NAD+ oxidoreductase (EC 1.1.1.157, 1.1.1.211, 1.1.1.35), encoded by MTCTRI2_0883 or MTCTRI2_0472 or MTCTRI2_1745. KEGG R01975.
- (R)-3-hydroxybutanoyl-CoA(4-) ⇌ (S)-3-hydroxybutanoyl-CoA(4-) in the intracellular. (S)-3-Hydroxybutanoyl-CoA 3-epimerase (EC 5.1.2.3), encoded by MTCTRI2_0883. KEGG R03276.
- H(+) + acetoacetyl-CoA(4-) + NADPH ⇌ (S)-3-hydroxybutanoyl-CoA(4-) + NADP(+) in the intracellular. (S)-3-Hydroxybutanoyl-CoA:NADP+ oxidoreductase (EC 1.1.1.157, 1.1.1.35), encoded by MTCTRI2_0472 or MTCTRI2_1745 or MTCTRI2_0883. KEGG R01976.
- 2 H(+) + succinate(2-) + NADPH ⇌ 4-oxobutanoate + H2O + NADP(+) in the intracellular. Succinate-semialdehyde:NADP+ oxidoreductase (EC 1.2.1.16, 1.2.1.79), encoded by MTCTRI2_0238 or MTCTRI2_1762. KEGG R00714.
- 2 H(+) + NADH(2-) + succinate(2-) ⇌ 4-oxobutanoate + H2O + NAD(+) in the intracellular. Succinate-semialdehyde:NAD+ oxidoreductase (EC 1.2.1.16, 1.2.1.24), encoded by MTCTRI2_0238 or MTCTRI2_1762. KEGG R00713.
- H(+) + NADH(2-) + butanoyl-CoA ⇌ butanal + CoA + NAD(+) in the intracellular. butanal:NAD+ oxidoreductase (CoA-acylating) (EC 1.2.1.10, 1.2.1.57), encoded by MTCTRI2_3599. KEGG R01172.
- 4-oxobutanoate + L-glutamate ⇌ 4-aminobutanoate + 2-oxoglutarate in the intracellular. 4-aminobutanoate:2-oxoglutarate aminotransferase (EC 2.6.1.19), encoded by MTCTRI2_2637. KEGG R01648.
- H(+) + L-glutamate ⇌ CO(2) + 4-aminobutanoate in the intracellular. L-glutamate 1-carboxy-lyase (4-aminobutanoate-forming) (EC 4.1.1.15, 4.1.1.19), encoded by MTCTRI2_3500. KEGG R00261.
- 4-oxobutanoate + L-alanine zwitterion ⇌ 4-aminobutanoate + pyruvate in the intracellular. 4-aminobutyrate transaminase (pyruvate dependent) (EC 2.6.1.-, 2.6.1.96), encoded by MTCTRI2_2637. KEGG R10178.
- H(+) + 2 pyruvate ⇌ CO(2) + 2-acetyllactate in the intracellular. pyruvate:pyruvate acetaldehydetransferase (decarboxylating) (EC 2.2.1.6, 4.1.3.18), encoded by MTCTRI2_1852 or MTCTRI2_3064 or MTCTRI2_3065 or MTCTRI2_3538 or MTCTRI2_3575. KEGG R00006, R00226.
- H(+) + CO(2) + reduced ferredoxin + acetyl-CoA(4-) ⇌ CoA + oxidized ferredoxin + pyruvate in the intracellular. pyruvate:ferredoxin 2-oxidoreductase (CoA-acetylating) (EC 1.2.7.-, 1.2.7.1), encoded by MTCTRI2_0466 or MTCTRI2_0813 or MTCTRI2_0866 or MTCTRI2_2277 or MTCTRI2_2541 or MTCTRI2_2542 or MTCTRI2_2543 or MTCTRI2_3370. KEGG R01196.
- CoA + pyruvate ⇌ acetyl-CoA(4-) + formate in the intracellular. Acetyl-CoA:formate C-acetyltransferase (EC 1.97.1.4, 2.3.1.54), encoded by MTCTRI2_0466 or MTCTRI2_0813 or MTCTRI2_0866 or MTCTRI2_2277 or MTCTRI2_2541 or MTCTRI2_2542 or MTCTRI2_2543 or MTCTRI2_3370. KEGG R00212.
- CoA + acetoacetyl-CoA(4-) ⇌ 2 acetyl-CoA(4-) in the intracellular. Acetyl-CoA:acetyl-CoA C-acetyltransferase (EC 2.3.1.16, 2.3.1.9), encoded by MTCTRI2_0248 or MTCTRI2_0882 or MTCTRI2_0937 or MTCTRI2_1102 or MTCTRI2_1167 or MTCTRI2_1360 or MTCTRI2_1899 or MTCTRI2_3587 or MTCTRI2_3610 or MTCTRI2_3620. KEGG R00238.
- acetoacetate + succinyl-CoA(5-) ⇌ acetoacetyl-CoA(4-) + succinate(2-) in the intracellular. succinyl-CoA:acetoacetate CoA-transferase (EC 2.8.3.5), encoded by MTCTRI2_2549 or MTCTRI2_2550. KEGG R00410.
- succinate(2-) + Ubiquinone ⇌ Ubiquinol + fumarate(2-) in the intracellular. Succinate:ubiquinone oxidoreductase (EC 1.3.5.1), encoded by MTCTRI2_0252 or MTCTRI2_0253 or MTCTRI2_1594 or MTCTRI2_1595 or MTCTRI2_1596 or MTCTRI2_1597 or MTCTRI2_3384 or MTCTRI2_3385 or MTCTRI2_3386 or MTCTRI2_3387. KEGG R02164.

Subsystem: Butanoate metabolism